Biosynthesis of unsaturated fatty acids in Gardnerella vaginalis
Subsystem of 2702.527 (emmamglass/bacterialvaginosis_interactions), a genome-scale metabolic model of Gardnerella vaginalis. It holds 11 reactions and 3 genes.
The model file names no subsystems; reactions are grouped by the subsystem or pathway that their identifiers have in BiGG, VMH, KEGG or MetaCyc, so a group may be only a fragment of its pathway.
Identifiers like gvh:HMPREF9231_0565 are KEGG genes, often of other species, which seem to stand in for this genome's matching genes.

1. rxn07573 (rxn07573_c), EC 1.1.1.-
   3-Oxostearoyl-CoA + NADPH + H+ <=> 3-Hydroxystearoyl-CoA + NADP  (cytosol)
   Genes: gvh:HMPREF9231_0565 or dwd:DSCW_59060

2. rxn11714 (rxn11714_c), EC 3.1.2.2
   (5Z,8Z,11Z,14Z,17Z)-Icosapentaenoyl-CoA + H2O => CoA + Eicosapentaenoic acid + H+  (cytosol)
   Genes: sper:EW093_07135

3. rxn11717 (rxn11717_c), EC 3.1.2.2
   8,11,14-Icosatrienoyl-CoA + H2O => 8,11,14-Icosatrienoate + CoA + H+  (cytosol)
   Genes: sper:EW093_07135

4. Arachidoyl-Coa Hydrolase (rxn25713_c), EC 3.1.2.2
   Icosanoyl-CoA + H2O => Arachidic acid + CoA + H+  (cytosol)
   Genes: sper:EW093_07135

5. Oleoyl-CoA hydrolase (rxn33702_c), EC 3.1.2.-, 3.1.2.2
   Oleoyl-CoA + H2O => Oleate + CoA + H+  (cytosol)
   Genes: sper:EW093_07135

6. rxn11713 (rxn11713_c), EC 3.1.2.2
   alpha-Linolenoyl-CoA + H2O => Linolenate + CoA + H+  (cytosol)
   Genes: sper:EW093_07135

7. Stearoyl-CoA hydrolase (rxn25709_c), EC 3.1.2.2
   strcoa + H2O => ocdca + CoA + H+  (cytosol)
   Genes: sper:EW093_07135

8. rxn11715 (rxn11715_c), EC 3.1.2.2
   (4Z,7Z,10Z,13Z,16Z,19Z)-Docosahexaenoyl-CoA + H2O => Docosahexaenoic acid + CoA + H+  (cytosol)
   Genes: sper:EW093_07135

9. LINOLEOYL-RXN (rxn37686_c), EC 3.1.2.-, 3.1.2.2
   Linoleoyl-CoA + H2O => Linoleate + CoA + H+  (cytosol)
   Genes: sper:EW093_07135

10. rxn11716 (rxn11716_c), EC 3.1.2.2
   gamma-Linolenoyl-CoA + H2O => Gamolenic acid + CoA + H+  (cytosol)
   Genes: sper:EW093_07135

11. R08183 (rxn33728_c), EC 3.1.2.2
   Arachidonyl-CoA + H2O => Arachidonate + CoA + H+  (cytosol)
   Genes: sper:EW093_07135